AGORA2 Lactobacillus crispatus 125 2 CHN: Cholesterol metabolism
Organism: Lactobacillus crispatus 125 2 CHN
4 reactions and 2 genes.
Reactions are grouped by the subsystem they have in other AGORA2 strains.

reaction | equation | compartment | EC | gene rule | PMID
Dimethylallyltranstransferase | Dimethylallyl diphosphate + Isopentenyl diphosphate → Geranyl diphosphate + Diphosphate | cytoplasm | 2.5.1.1 | 575595.3.peg.557 | -
Geranyltranstransferase | Geranyl diphosphate + Isopentenyl diphosphate → Farnesyl diphosphate + Diphosphate | cytoplasm | 2.5.1.10 | 575595.3.peg.557 | -
Farnesyltranstransferase | Farnesyl diphosphate + Isopentenyl diphosphate → 2-trans,6-trans,10-trans-geranylgeranyl diphosphate(3-) + Diphosphate | cytoplasm | 2.5.1.29 | 575595.3.peg.1005 | -
(R)-Mevalonate:NADP+ Oxidoreductase (Coa Acylating) | CoA + (R)-mevalonate + 2 NADP+ ⇌ 2 H+ + Hydroxymethylglutaryl-CoA + 2 NADPH | cytoplasm | 1.1.1.34 | - | -

Genes: 575595.3.peg.557, 575595.3.peg.1005